AGORA2 Bacillus cereus BDRD ST24: N-glycan degradation
Organism: Bacillus cereus BDRD ST24
5 reactions and 4 genes.

1. CMP-N-acetylneuraminate:alpha-N-acetylneuraminyl-2,3-beta-D-galactoside alpha-2,8-N-acetylneuraminyltransferase
   CMP-N-acetyl-beta-neuraminate(2-) + alpha-N-acetylneuraminosyl-(2->3)-beta-D-galactosyl-(1->4)-beta-D-glucosylceramide(1-) ⇌ CMP + GD3 + H+  (cytosol)
   Genes: BCERE0012_RS20020

2. CMP-N-acetylneuraminate:alpha-N-acetylneuraminyl-2,3-beta-D-galactoside alpha-2,8-N-acetylneuraminyltransferase
   alpha-N-Acetylneuraminyl-2,3-beta-D-galactosyl-R + CMP-N-acetyl-beta-neuraminate(2-) ⇌ alpha-N-Acetylneuraminyl-2,8-alpha-N-acetylneuraminyl-2,3-beta-D- galactosyl-R + CMP + H+  (cytosol)
   Genes: BCERE0012_RS20020

3. Acylneuraminyl hydrolase
   N-acetylneuraminate + GT1b ⇌ GQ1 + H2O  (cytosol)
   Genes: BCERE0012_RS18725

4. Acylneuraminyl hydrolase
   N-acetylneuraminate + D-galactosyl-N-acylsphingosine + H+ ⇌ N-Acetylneuraminyl-Galactosylceramide + H2O  (cytosol)
   Genes: BCERE0012_RS18725

5. D-Galactosyl-N-acetyl-D-galactosaminyl-(N-acetylneuraminyl)-D- galactosyl-D-glucosylceramide galactohydrolase
   ganglioside GM1 + H2O ⇌ N-Acetyl-D-galactosaminyl-1,4-beta-N-acetylneuraminyl-2,3-alpha-D- galactosyl-1,4-beta-D-glucosylceramide + D-Galactose  (cytosol)
   Genes: BCERE0012_RS01385 or BCERE0012_RS26770

Genes: BCERE0012_RS20020, BCERE0012_RS18725, BCERE0012_RS01385, BCERE0012_RS26770